# Inositol phosphate metabolism - Novosphingobium sp. EMRT-2
KEGG pathway nor00562
Organism: Novosphingobium sp. EMRT-2 (Prokaryotes > Bacteria > Alphaproteobacteria > Novosphingobium)
Projected from a reference pathway through KEGG orthologs, so not all of it need apply to this organism.
Class: Metabolism > Carbohydrate metabolism

## Reactions
  1D-myo-Inositol 3-phosphate => myo-Inositol. 1D-myo-Inositol 3-phosphate + H2O <=> myo-Inositol + Orthophosphate (R01187, EC 3.1.3.25). Catalysed by myo-inositol-1(or 4)-monophosphatase: FA702_01975, FA702_12300.
  1-Phosphatidyl-D-myo-inositol => Inositol 1-phosphate. 1-Phosphatidyl-D-myo-inositol + H2O <=> Inositol 1-phosphate + 1,2-Diacyl-sn-glycerol (R03332, EC 3.1.4.3). Catalysed by phospholipase C: FA702_20065.
  Inositol 1-phosphate => myo-Inositol. Inositol 1-phosphate + H2O <=> myo-Inositol + Orthophosphate (R01185, EC 3.1.3.25). Catalysed by myo-inositol-1(or 4)-monophosphatase: FA702_01975, FA702_12300.
  3-Oxopropanoate => Acetyl-CoA. 3-Oxopropanoate + CoA + NAD+ <=> Acetyl-CoA + CO2 + NADH + H+ (R00705, EC 1.2.1.18, 1.2.1.27). Catalysed by malonate-semialdehyde dehydrogenase (acetylating) / methylmalonate-semialdehyde dehydrogenase: FA702_09890.
  3-Oxopropanoate => Acetyl-CoA. 3-Oxopropanoate + CoA + NADP+ <=> Acetyl-CoA + CO2 + NADPH + H+ (R00706, EC 1.2.1.18). Catalysed by malonate-semialdehyde dehydrogenase (acetylating) / methylmalonate-semialdehyde dehydrogenase: FA702_09890.
  Glycerone phosphate => D-Glyceraldehyde 3-phosphate. D-Glyceraldehyde 3-phosphate <=> Glycerone phosphate (R01015, EC 5.3.1.1). Catalysed by triosephosphate isomerase (TIM): FA702_02975.
  1D-myo-Inositol 3-phosphate => CDP-1L-myo-inositol. CTP + 1D-myo-Inositol 3-phosphate <=> Diphosphate + CDP-1L-myo-inositol (R09669, EC 2.7.7.74). Catalysed by 1L-myo-inositol 1-phosphate cytidylyltransferase: FA702_11445; 1L-myo-inositol 1-phosphate cytidylyltransferase / CDP-L-myo-inositol myo-inositolphosphotransferase: FA702_11455.
  CDP-1L-myo-inositol + 1D-myo-Inositol 3-phosphate => Bis(1L-myo-inositol)-3,1'-phosphate 1-phosphate. CDP-1L-myo-inositol + 1D-myo-Inositol 3-phosphate <=> CMP + Bis(1L-myo-inositol)-3,1'-phosphate 1-phosphate (R09670, EC 2.7.8.34). Catalysed by 1L-myo-inositol 1-phosphate cytidylyltransferase / CDP-L-myo-inositol myo-inositolphosphotransferase: FA702_11455.
  myo-Inositol 4-phosphate => myo-Inositol. myo-Inositol 4-phosphate + H2O <=> myo-Inositol + Orthophosphate (R01186, EC 3.1.3.25). Catalysed by myo-inositol-1(or 4)-monophosphatase: FA702_01975, FA702_12300.
  Phytic acid => D-myo-Inositol 1,2,4,5,6-pentakisphosphate. Phytic acid + H2O <=> D-myo-Inositol 1,2,4,5,6-pentakisphosphate + Orthophosphate (R03371, EC 3.1.3.8). Catalysed by 3-phytase: FA702_17625.
  Phytic acid => Inositol 1,2,3,5,6-pentakisphosphate. Phytic acid + H2O <=> Inositol 1,2,3,5,6-pentakisphosphate + Orthophosphate (R03372, EC 3.1.3.26). Catalysed by 4-phytase / acid phosphatase: FA702_18675.
  D-Glucose 6-phosphate <=> 1D-myo-Inositol 3-phosphate (R07324, EC 5.5.1.4). Catalysed by myo-inositol-1-phosphate synthase: FA702_11450.
